# Glycerolipid metabolism - Shewanella sp. MR-7
KEGG pathway shm00561
Organism: Shewanella sp. MR-7 (Prokaryotes > Bacteria > other Gammaproteobacteria > Shewanella)
Projected from a reference pathway through KEGG orthologs, so not all of it need apply to this organism.
Only part of this genome's gene assignments is listed here.
Class: Metabolism > Lipid metabolism

Reactions:
  sn-Glycerol 3-phosphate => 1-Acyl-sn-glycerol 3-phosphate. sn-Glycerol 3-phosphate + Acyl-CoA <=> 1-Acyl-sn-glycerol 3-phosphate + CoA (R00851, EC 2.3.1.15). Catalysed by glycerol-3-phosphate O-acyltransferase: Shewmr7_3861.
  1-Acyl-sn-glycerol 3-phosphate => Phosphatidate. Phosphatidate + CoA <=> 1-Acyl-sn-glycerol 3-phosphate + Acyl-CoA (R02241, EC 2.3.1.51). Catalysed by 1-acyl-sn-glycerol-3-phosphate acyltransferase: Shewmr7_3461.
  Glycerol => sn-Glycerol 3-phosphate. ATP + Glycerol <=> ADP + sn-Glycerol 3-phosphate (R00847, EC 2.7.1.30). Catalysed by glycerol kinase: Shewmr7_0373.
  Acyl phosphate + sn-Glycerol 3-phosphate => 1-Acyl-sn-glycerol 3-phosphate. Acyl phosphate + sn-Glycerol 3-phosphate <=> 1-Acyl-sn-glycerol 3-phosphate + Orthophosphate (R12241, EC 2.3.1.275). Catalysed by acyl phosphate:glycerol-3-phosphate acyltransferase: Shewmr7_2985.
  1,2-Diacyl-sn-glycerol => Phosphatidate. ATP + 1,2-Diacyl-sn-glycerol <=> ADP + Phosphatidate (R02240, EC 2.7.1.107). Catalysed by diacylglycerol kinase (ATP): Shewmr7_2269.
  D-Glycerate => 2-Phospho-D-glycerate. D-Glycerate + ATP <=> 2-Phospho-D-glycerate + ADP (R08572, EC 2.7.1.165). Catalysed by glycerate 2-kinase: Shewmr7_2587.
  Acyl-[acyl-carrier protein] => Acyl phosphate. Acyl-[acyl-carrier protein] + Orthophosphate <=> Acyl phosphate + Acyl-carrier protein (R12240, EC 2.3.1.274). Catalysed by phosphate acyltransferase: Shewmr7_2469.
